One subsystem of EMBL GEMs Brevibacillus borstelensis AK1, a genome-scale metabolic model of Brevibacillus borstelensis AK1: 3 reactions and 7 genes.
The model file names no subsystems; reactions are grouped by the subsystem or pathway that their identifiers have in BiGG, VMH, KEGG or MetaCyc, so a group may be only a fragment of its pathway.

- Crotonoyl-CoA + H+ + NADH -> Butanoyl-CoA + NAD+ in the cytosol. Acyl-CoA dehydrogenase (butanoyl-CoA) (EC 1.3.99.2), encoded by ACPT9H_RS25255 or ACPT9H_RS25260 or ACPT9H_RS10160 or WP_003391321.1.
- H+ + Trans-Hex-2-enoyl-CoA + NADH -> Hexanoyl-CoA (n-C6:0CoA) + NAD+ in the cytosol. Acyl-CoA dehydrogenase (hexanoyl-CoA) (EC 1.3.1.44), encoded by ACPT9H_RS25255 or ACPT9H_RS25260.
- ATP + CoA + Tetradecanoate (n-C14:0) -> AMP + Diphosphate + Tetradecanoyl-CoA (n-C14:0CoA) in the cytosol. Fatty acid  CoA ligase  tetradecanoate, encoded by ACPT9H_RS12390 or ACPT9H_RS21305 or WP_035989340.1.

Subsystem: Fatty Acid Degradation